One subsystem of Generic genome-scale metabolic model of Homo sapiens (lalith747/se23ucab012-imat-metabolic-pipeline), a genome-scale metabolic model of Homo sapiens: 94 reactions and 122 genes.

1. retinol: NADP+ oxidoreductase, EC 1.1.1.300
   NADP+ + retinol -> H+ + NADPH + retinal  (endoplasmic reticulum)
   Genes: RDH11 or DHRS9 or RDH8 or RDH10 or RDH12 or DHRS3

2. retinal:NAD+ oxidoreductase, EC 1.2.1.36
   H2O + NAD+ + retinal -> 2 H+ + NADH + retinoate  (endoplasmic reticulum)
   Genes: ALDH1A2 or ALDH1A1

3. unspecific monooxygenase (retinoate), EC 1.14.14.1
   H+ + NADPH + O2 + retinoate -> 18-hydroxy-all-trans-retinoate + H2O + NADP+  (endoplasmic reticulum)
   Genes: CYP3A43 or CYP2D6 or CYP3A5 or CYP2C18 or CYP2E1 or CYP2J2 or CYP1B1 or CYP2C9 or CYP2C8 or CYP1A1 or CYP1A2 or CYP4B1 or CYP2U1 or CYP3A4 or CYP3A7 or CYP2C19 or CYP2S1 or CYP4F11 or CYP4Z1 or CYP4F12 or CYP4F8 or CYP2B6 or CYP2F1 or CYP2A13 or CYP2A7 or CYP2A6
   Evidence: PMID 12091498, 10823918

4. 9-cis-retinoate to retinoate conversion
   9-cis-retinoate <-> retinoate  (endoplasmic reticulum)
   Evidence: PMID 9647871

5. 13-cis-retinoate to retinoate conversion
   13-cis-retinoate <-> retinoate  (endoplasmic reticulum)
   Evidence: PMID 9647871

6. retinal dehydrogenase (13-cis-retinal), EC 1.2.1.36
   13-cis-retinal + H2O + NAD+ <-> 2 H+ + NADH + retinoate  (endoplasmic reticulum)
   Genes: ALDH1A2 or ALDH1A1
   Evidence: PMID 10559215

7. cytochrome P450 (retinoate), EC 1.14.-.-
   H+ + NADPH + O2 + retinoate -> 4-hydroxy-all-trans-retinoate + H2O + NADP+  (endoplasmic reticulum)
   Genes: CYP26A1 or CYP26C1
   Evidence: PMID 14532297

8. cytochrome P450 (4-hydroxy-all-trans-retinoate), EC 1.14.-.-
   4-hydroxy-all-trans-retinoate + H+ + NADPH + O2 -> 4-oxo-all-trans-retinoate + 2 H2O + NADP+  (endoplasmic reticulum)
   Genes: CYP26B1 or CYP26C1
   Evidence: PMID 14532297

9. glucuronosyltransferase (4-hydroxy-all-trans-retinoate), EC 2.4.1.17
   4-hydroxy-all-trans-retinoate + UDP-glucuronate -> H+ + rac-4-hydroxy-4-O-(beta-D-glucuronide)-all-trans-retinoate + UDP  (endoplasmic reticulum)
   Genes: UGT2B10 or UGT2A3 or UGT2B28 or UGT3A1 or UGT2B4 or UGT1A6 or UGT3A2 or UGT2B7 or UGT2A1 or UGT2B15 or UGT2B17 or UGT2B11 or UGT1A5 or UGT1A9 or UGT1A1 or UGT1A8 or UGT1A10 or UGT1A3 or UGT1A7 or UGT1A4

10. glucuronosyltransferase (retinoate), EC 2.4.1.17
   retinoate + UDP-glucuronate -> retinoyl-glucuronide + UDP  (endoplasmic reticulum)
   Genes: UGT1A1 or UGT1A8 or UGT1A10

11. cytochrome P450 (retinal), EC 1.14.14.1
   H+ + NADPH + O2 + retinal -> 4-OH-retinal + H2O + NADP+  (endoplasmic reticulum)
   Genes: CYP1A2
   Evidence: PMID 9647871

12. retinol binding protein (retinal)
   retinal -> 9-cis-retinal  (endoplasmic reticulum)
   Genes: RBP2 or RBP1
   Evidence: PMID 9647871

13. retinal dehydrogenase (9-cis-retinal), EC 1.2.1.36
   9-cis-retinal + H2O + NAD+ <-> 9-cis-retinoate + 2 H+ + NADH  (endoplasmic reticulum)
   Genes: ALDH1A2 or ALDH1A1
   Evidence: PMID 11007799, 11279029, 10559215

14. cytochrome P450 (9-cis-retinoate), EC 1.14.-.-
   9-cis-retinoate + H+ + NADPH + O2 -> H2O + NADP+ + 4-hydroxy-9-cis-retinoate  (endoplasmic reticulum)
   Genes: CYP2C9 or CYP2C8 or CYP3A4 or CYP3A7 or CYP26A1 or CYP26C1
   Evidence: PMID 11911845, 29476041, 14532297

15. cytochrome P450 (4-hydroxy-9-cis-retinoate), EC 1.14.-.-
   H+ + NADPH + O2 + 4-hydroxy-9-cis-retinoate -> 4-oxo-9-cis-retinoate + 2 H2O + NADP+  (endoplasmic reticulum)
   Genes: CYP2C9 or CYP2C8 or CYP3A4 or CYP26C1
   Evidence: PMID 11911845, 14532297
   Note: CYP26C1 is the enzyme curated for this step (RHEA:75855, PMID:14532297); the other isoforms rest on correlation with CYP activities in human liver microsomes (PMID:11911845).

16. glucuronosyltransferase (4-oxo-9-cis-retinoate), EC 2.4.1.17
   4-oxo-9-cis-retinoate + UDP-glucuronate -> 4-oxo-9-cis-retinoyl-beta-glucuronide + UDP  (endoplasmic reticulum)
   Genes: UGT2B10 or UGT2A3 or UGT2B28 or UGT3A1 or UGT2B4 or UGT1A6 or UGT3A2 or UGT2B7 or UGT2A1 or UGT2B15 or UGT2B17 or UGT2B11 or UGT1A5 or UGT1A9 or UGT1A1 or UGT1A8 or UGT1A10 or UGT1A3 or UGT1A7 or UGT1A4
   Evidence: PMID 8295481

17. glucuronosyltransferase (9-cis-retinoate), EC 2.4.1.17
   9-cis-retinoate + UDP-glucuronate -> 9-cis-retinoyl-beta-D-glucuronide + UDP  (endoplasmic reticulum)
   Genes: UGT2B10 or UGT2A3 or UGT2B28 or UGT3A1 or UGT2B4 or UGT1A6 or UGT3A2 or UGT2B7 or UGT2A1 or UGT2B15 or UGT2B17 or UGT2B11 or UGT1A5 or UGT1A9 or UGT1A1 or UGT1A8 or UGT1A10 or UGT1A3 or UGT1A7 or UGT1A4
   Evidence: PMID 8295481

18. cytochrome P450 (9-cis-retinal), EC 1.14.14.1
   9-cis-retinal + H+ + NADPH + O2 -> 4-OH-9-cis-retinal + H2O + NADP+  (endoplasmic reticulum)
   Genes: CYP1A2
   Evidence: PMID 9647871

19. cytochrome P450 (4-OH-9-cis-retinal), EC 1.14.14.1
   4-OH-9-cis-retinal + H+ + NADPH + O2 -> 4-oxo-9-cis-retinal + 2 H2O + NADP+  (endoplasmic reticulum)
   Genes: CYP1A2

20. 13-cis-retinal to retinal conversion
   13-cis-retinal <-> retinal  (endoplasmic reticulum)
   Evidence: PMID 9647871

21. retinol:NAD+ oxidoreductase, EC 1.1.1.1, 1.1.1.105
   NAD+ + retinol -> H+ + NADH + retinal  (endoplasmic reticulum)
   Genes: HSD17B6 or RDH5 or SDR16C5 or ADH6 or ADH1A or ADH7 or ADH1B or ADH5 or ADH4 or ADH1C

22. cytochrome P450 (retinol), EC 1.14.-.-
   H+ + NADPH + O2 + retinol -> 4-hydroxyvitamin A1 + H2O + NADP+  (endoplasmic reticulum)
   Genes: CYP26B1
   Evidence: PMID 9581846

23. 9-cis-retinol:NAD+ oxidoreductase, EC 1.1.1.105
   9-cis-retinal + H+ + NADH <-> 9-cis-retinol + NAD+  (cytosol)
   Genes: HSD17B6 or RDH5 or RDH16 or RLBP1 or DHRS4 or DHRS4L2 or ADH4 or RBP3

24. cytochrome P450 (9-cis-retinal), EC 1.14.14.1
   9-cis-retinal + H+ + NADPH + O2 -> 4-OH-9-cis-retinal + H2O + NADP+  (cytosol)
   Genes: CYP1A2
   Evidence: PMID 9647871

25. cytochrome P450 (4-OH-9-cis-retinal), EC 1.14.14.1
   4-OH-9-cis-retinal + H+ + NADPH + O2 -> 4-oxo-9-cis-retinal + 2 H2O + NADP+  (cytosol)
   Genes: CYP1A2

26. 9,13-cis-retinoate to 9-cis-retinoate conversion, EC 5.-.-.-
   9,13-cis-retinoate <-> 9-cis-retinoate  (cytosol)
   Evidence: PMID 9380738

27. 9-cis-retinoate to retinoate conversion
   9-cis-retinoate <-> retinoate  (cytosol)
   Evidence: PMID 9647871

28. unspecific monooxygenase (retinoate), EC 1.14.14.1
   H+ + NADPH + O2 + retinoate -> 18-hydroxy-all-trans-retinoate + H2O + NADP+  (cytosol)
   Genes: CYP3A43 or CYP2D6 or CYP3A5 or CYP2C18 or CYP2E1 or CYP2J2 or CYP1B1 or CYP2C9 or CYP2C8 or CYP1A1 or CYP1A2 or CYP4B1 or CYP3A4 or CYP3A7 or CYP2C19 or CYP2S1 or CYP4F11 or CYP4Z1 or CYP4F12 or CYP4F8 or CYP2B6 or CYP2F1 or CYP2A13 or CYP2A7 or CYP2A6
   Evidence: PMID 12091498, 10823918

29. 13-cis-retinoate to retinoate conversion
   13-cis-retinoate <-> retinoate  (cytosol)
   Evidence: PMID 9647871

30. cytochrome P450 (retinoate), EC 1.14.-.-
   H+ + NADPH + O2 + retinoate -> 4-hydroxy-all-trans-retinoate + H2O + NADP+  (cytosol)
   Genes: CYP26A1 or CYP2C9 or CYP2C8 or CYP26C1
   Evidence: PMID 22020119, 11093772, 10484078, 14532297

31. cytochrome P450 (4-hydroxy-all-trans-retinoate), EC 1.14.-.-
   4-hydroxy-all-trans-retinoate + H+ + NADPH + O2 -> 4-oxo-all-trans-retinoate + 2 H2O + NADP+  (cytosol)
   Genes: CYP26B1 or CYP26C1
   Evidence: PMID 14532297

32. 4-oxo-13-cis-retinoate to 4-oxo-all-trans-retinoate conversion
   4-oxo-13-cis-retinoate <-> 4-oxo-all-trans-retinoate  (cytosol)
   Evidence: PMID 1599515, 6120808
   Note: The isomerisation is documented in rat in vivo (PMID:1599515); whether it occurs in human, or is an artefact of analysis, is not resolved (PMID:6120808).

33. glucuronosyltransferase (4-hydroxy-all-trans-retinoate), EC 2.4.1.17
   4-hydroxy-all-trans-retinoate + UDP-glucuronate -> H+ + rac-4-hydroxy-4-O-(beta-D-glucuronide)-all-trans-retinoate + UDP  (cytosol)
   Genes: UGT2B10 or UGT2A3 or UGT2B28 or UGT3A1 or UGT2B4 or UGT1A6 or UGT3A2 or UGT2B7 or UGT2A1 or UGT2B15 or UGT2B17 or UGT2B11 or UGT1A5 or UGT1A9 or UGT1A1 or UGT1A8 or UGT1A10 or UGT1A3 or UGT1A7 or UGT1A4

34. retinoate reduction
   2 H+ + NADPH + retinoate <-> H2O + NADP+ + retinal  (cytosol)

35. retinal:NAD+ oxidoreductase, EC 1.2.1.36
   H2O + NAD+ + retinal -> 2 H+ + NADH + retinoate  (cytosol)
   Genes: ALDH1A2 or ALDH1A1 or ALDH1A3

36. retinoate activation
   ATP + CoA + retinoate -> AMP + PPi + retinoyl-CoA  (cytosol)

37. cytochrome P450 (retinal), EC 1.14.14.1
   H+ + NADPH + O2 + retinal -> 4-OH-retinal + H2O + NADP+  (cytosol)
   Genes: CYP1A2
   Evidence: PMID 9647871

38. all-trans-Retinal 11-cis-trans-isomerase
   retinal -> 11-cis-retinal  (cytosol)
   Genes: RBP2 or RBP1

39. 11-cis-retinol:NAD+ oxidoreductase, EC 1.1.1.105
   11-cis-retinal + H+ + NADH <-> 11-cis-retinol + NAD+  (cytosol)
   Genes: HSD17B6 or RDH5 or RDH16 or RLBP1 or DHRS4 or DHRS4L2 or RBP3

40. phosphatidylcholine:retinol O-acyltransferase, EC 2.3.1.135, 2.3.1.75
   11-cis-retinol + PC-LD pool -> 1-lysolecithin pool + retinyl-ester  (cytosol)
   Genes: DGAT2 or RBP2 or RBP1 or LRAT or AWAT2 or DGAT1 or AWAT1

41. carboxylesterase (retinyl-ester), EC 3.1.1.1, 3.1.1.3
   H2O + retinyl-ester -> H+ + retinol + fatty acid pool  (cytosol)
   Genes: PNPLA4 or LIPE or PNPLA3 or LIPG or AADAC or DAGLA or RBP4 or CES5A or DAGLB or LIPC or CEL or CES3 or CES2 or PNLIP or PNPLA2 or LIPF or PNLIPRP1 or CES1 or PNLIPRP3 or PNLIPRP2

42. retinol: NADP+ oxidoreductase, EC 1.1.1.300
   NADP+ + retinol -> H+ + NADPH + retinal  (cytosol)
   Genes: RDH11 or DHRS9 or RDH8 or RDH10 or RDH12 or DHRS3

43. 13-cis-retinal to retinal conversion
   13-cis-retinal <-> retinal  (cytosol)
   Evidence: PMID 9647871

44. APE hydrolysis
   APE + H+ + H2O <-> PE-LD pool + retinal  (cytosol)

45. A2PE-H2 hydrolysis
   A2PE-H2 + H2O <-> APE + H+ + retinal  (cytosol)

46. 9-cis-retinal to retinal conversion
   9-cis-retinal <-> retinal  (cytosol)

47. retinol:NAD+ oxidoreductase, EC 1.1.1.1, 1.1.1.105
   NAD+ + retinol -> H+ + NADH + retinal  (cytosol)
   Genes: HSD17B6 or RDH5 or SDR16C5 or ADH6 or ADH1A or ADH7 or ADH1B or ADH5 or ADH4 or ADH1C

48. cytochrome P450 (retinol), EC 1.14.-.-
   NADPH + O2 + retinol -> 4-oxoretinol + H+ + H2O + NADP+  (cytosol)
   Genes: CYP26A1

49. phosphatidylcholine:retinol O-acyltransferase, EC 2.3.1.135, 2.3.1.75
   PC-LD pool + retinol -> 1-lysolecithin pool + retinyl-ester  (cytosol)
   Genes: DGAT2 or RBP2 or RBP1 or LRAT or AWAT2 or DGAT1

50. all-trans-retinyl ester acylhydrolase, 11-cis-retinol forming, EC 3.1.1.64
   H2O + retinyl-ester -> 11-cis-retinol + H+ + fatty acid pool  (cytosol)
   Genes: RPE65

51. Palmitoyl-CoA:retinol O-acyltransferase, EC 2.3.1.75, 2.3.1.76, 2.3.1.135
   11-cis-retinol + palmitoyl-CoA <-> 11-cis-retinyl-palmitate + CoA  (cytosol)
   Genes: DGAT2 or LRAT or AWAT2 or DGAT1 or AWAT1

52. 11-cis-retinol: NADP+ oxidoreductase, EC 1.1.1.105
   11-cis-retinal + H+ + NADPH <-> 11-cis-retinol + NADP+  (cytosol)
   Genes: HSD17B6 or RDH5 or RDH16 or RLBP1 or DHRS4 or DHRS4L2 or RBP3

53. all-trans-Retinol 11-cis-trans-isomerase
   11-cis-retinol <-> retinol  (cytosol)

54. scavenger receptor class F (retinol), EC 4.2.1.-
   retinol -> anhydroretinol + H2O  (cytosol)
   Genes: SCARF2
   Evidence: PMID 9581846

55. cytochrome P450 (retinol), EC 1.14.-.-
   H+ + NADPH + O2 + retinol -> 4-hydroxyvitamin A1 + H2O + NADP+  (cytosol)
   Genes: CYP26B1
   Evidence: PMID 9581846

56. retinol binding protein (retinol)
   retinol -> 9-cis-retinol  (cytosol)
   Genes: RBP2 or RBP1

57. retinol binding protein (retinol)
   retinol -> 13-cis-retinol  (cytosol)
   Genes: RBP2 or RBP1

58. retinol dehydrogenase (13-cis-retinal), EC 1.1.1.315
   13-cis-retinal + H+ + NADH <-> 13-cis-retinol + NAD+  (cytosol)
   Genes: RDH5

59. cytochrome P450 (9-cis-retinoate), EC 1.14.-.-
   9-cis-retinoate + H+ + NADPH + O2 -> H2O + NADP+ + 4-hydroxy-9-cis-retinoate  (cytosol)
   Genes: CYP2C9 or CYP2C8 or CYP3A4 or CYP3A7 or CYP26A1 or CYP26C1
   Evidence: PMID 11911845, 29476041, 14532297

60. cytochrome P450 (4-hydroxy-9-cis-retinoate), EC 1.14.-.-
   H+ + NADPH + O2 + 4-hydroxy-9-cis-retinoate -> 4-oxo-9-cis-retinoate + 2 H2O + NADP+  (cytosol)
   Genes: CYP2C9 or CYP2C8 or CYP3A4 or CYP26C1
   Evidence: PMID 11911845, 14532297
   Note: CYP26C1 is the enzyme curated for this step (RHEA:75855, PMID:14532297); the other isoforms rest on correlation with CYP activities in human liver microsomes (PMID:11911845).

61. glucuronosyltransferase (4-oxo-9-cis-retinoate), EC 2.4.1.17
   4-oxo-9-cis-retinoate + UDP-glucuronate <-> 4-oxo-9-cis-retinoyl-beta-glucuronide + UDP  (cytosol)
   Genes: UGT2B10 or UGT2A3 or UGT2B28 or UGT3A1 or UGT2B4 or UGT1A6 or UGT3A2 or UGT2B7 or UGT2A1 or UGT2B15 or UGT2B17 or UGT2B11 or UGT1A5 or UGT1A9 or UGT1A1 or UGT1A8 or UGT1A10 or UGT1A3 or UGT1A7 or UGT1A4
   Evidence: PMID 8295481

62. 4-oxo-9-cis-retinoate reduction, EC 1.1.1.-
   4-oxo-9-cis-retinoate + H+ + NADPH <-> 9-cis-4-oxo-13,14-dihydro-retinoate + NADP+  (cytosol)
   Genes: HTATIP2 or MDH1B or RDH12 or CBR4 or CTBP1 or RDH13 or BDH2 or HSD11B1L or SDR9C7 or SDR16C5 or HSD11B2 or SDR42E2 or SDR42E1 or WWOX or AKR1C1 or ADH5 or AKR1B10 or HSD17B11 or AKR1C4 or HSD17B8 or AKR1B15 or RDH14
   Evidence: PMID 12117568

63. glucuronosyltransferase (9-cis-retinoate), EC 2.4.1.17
   9-cis-retinoate + UDP-glucuronate -> 9-cis-retinoyl-beta-D-glucuronide + UDP  (cytosol)
   Genes: UGT2B10 or UGT2A3 or UGT2B28 or UGT3A1 or UGT2B4 or UGT1A6 or UGT3A2 or UGT2B7 or UGT2A1 or UGT2B15 or UGT2B17 or UGT2B11 or UGT1A5 or UGT1A9 or UGT1A1 or UGT1A8 or UGT1A10 or UGT1A3 or UGT1A7 or UGT1A4
   Evidence: PMID 8295481

64. retinal dehydrogenase (13-cis-retinal), EC 1.2.1.36
   13-cis-retinal + H2O + NAD+ <-> 13-cis-retinoate + 2 H+ + NADH  (cytosol)
   Genes: ALDH1A2 or ALDH1A1
   Evidence: PMID 10559215, 11007799

65. glucuronosyltransferase (13-cis-retinoate), EC 2.4.1.17
   13-cis-retinoate + UDP-glucuronate -> 13-cis-retinoyl-glucuronide + UDP  (cytosol)
   Genes: UGT2B10 or UGT2A3 or UGT2B28 or UGT3A1 or UGT2B4 or UGT1A6 or UGT3A2 or UGT2B7 or UGT2A1 or UGT2B15 or UGT2B17 or UGT2B11 or UGT1A5 or UGT1A9 or UGT1A1 or UGT1A8 or UGT1A10 or UGT1A3 or UGT1A7 or UGT1A4
   Evidence: PMID 10702251

66. cytochrome P450 (13-cis-retinoate), EC 1.14.-.-
   13-cis-retinoate + H+ + NADPH + O2 -> H2O + NADP+ + 4-hydroxy-13-cis-retinoate  (cytosol)
   Genes: CYP3A4 or CYP2C8 or CYP3A7 or CYP2C9 or CYP2B6 or CYP2C19 or CYP3A5 or CYP26A1 or CYP26C1
   Evidence: PMID 11911845, 20421446, 25039756, 29476041
   Note: CYP1B1 and CYP4A11 had the lowest activities in a single-CYP screen (PMID:11911845) without later confirmation and are not included.

67. cytochrome P450 (4-hydroxy-13-cis-retinoate), EC 1.14.-.-
   H+ + NADPH + O2 + 4-hydroxy-13-cis-retinoate -> 4-oxo-13-cis-retinoate + 2 H2O + NADP+  (cytosol)
   Genes: CYP3A4 or CYP2C8 or CYP3A5 or CYP2C19 or CYP2B6 or CYP2C9
   Evidence: PMID 11911845, 25039756
   Note: Single-isoform evidence: recombinant CYP3A4, CYP2C8, CYP2C19, CYP3A5, CYP2C9 and CYP2B6 form 4-oxo-13-cis-retinoate from 13-cis-retinoate through the 4-hydroxy intermediate (PMID:25039756). CYP3A7 has data for the 4-hydroxylation only (PMID:11911845).

68. cytochrome P450 (13-cis-retinoate), EC 1.14.-.-
   13-cis-retinoate + H+ + NADPH + O2 -> 5,6-epoxy-13-cis-retinoate + H2O + NADP+  (cytosol)
   Genes: CYP26B1
   Evidence: PMID 11221542

69. glucuronosyltransferase (5,6-epoxy-13-cis-retinoate), EC 2.4.1.17
   5,6-epoxy-13-cis-retinoate + UDP-glucuronate -> rac-5,6-epoxy-retinoyl-beta-D-glucuronide + UDP  (cytosol)
   Genes: UGT2B10 or UGT2A3 or UGT2B28 or UGT3A1 or UGT2B4 or UGT1A6 or UGT3A2 or UGT2B7 or UGT2A1 or UGT2B15 or UGT2B17 or UGT2B11 or UGT1A5 or UGT1A9 or UGT1A1 or UGT1A8 or UGT1A10 or UGT1A3 or UGT1A7 or UGT1A4
   Evidence: PMID 10702251

70. cytochrome P450 (13-cis-retinoate), EC 1.14.-.-
   13-cis-retinoate + H+ + NADPH + O2 -> 5,8-epoxy-13-cis-retinoate + H2O + NADP+  (cytosol)
   Genes: CYP26B1
   Evidence: PMID 11221542

71. 13-cis-retinal oxidation
   13-cis-retinal + H2O + NADP+ <-> 13-cis-retinoate + 2 H+ + NADPH  (cytosol)

72. retinal dehydrogenase (13-cis-retinal), EC 1.2.1.36
   13-cis-retinal + H2O + NAD+ <-> 13-cis-retinoate + 2 H+ + NADH  (endoplasmic reticulum)
   Genes: ALDH1A2 or ALDH1A1
   Evidence: PMID 10559215, 11007799

73. glucuronosyltransferase (13-cis-retinoate), EC 2.4.1.17
   13-cis-retinoate + UDP-glucuronate -> 13-cis-retinoyl-beta-D-glucuronide + UDP  (endoplasmic reticulum)
   Genes: UGT2B10 or UGT2A3 or UGT2B28 or UGT3A1 or UGT2B4 or UGT1A6 or UGT3A2 or UGT2B7 or UGT2A1 or UGT2B15 or UGT2B17 or UGT2B11 or UGT1A5 or UGT1A9 or UGT1A1 or UGT1A8 or UGT1A10 or UGT1A3 or UGT1A7 or UGT1A4
   Evidence: PMID 10702251

74. cytochrome P450 (13-cis-retinoate), EC 1.14.-.-
   13-cis-retinoate + H+ + NADPH + O2 -> H2O + NADP+ + 4-hydroxy-13-cis-retinoate  (endoplasmic reticulum)
   Genes: CYP3A4 or CYP2C8 or CYP3A7 or CYP2C9 or CYP2B6 or CYP2C19 or CYP3A5 or CYP26A1 or CYP26C1
   Evidence: PMID 11911845, 20421446, 25039756, 29476041
   Note: CYP1B1 and CYP4A11 had the lowest activities in a single-CYP screen (PMID:11911845) without later confirmation and are not included.

75. cytochrome P450 (4-hydroxy-13-cis-retinoate), EC 1.14.-.-
   H+ + NADPH + O2 + 4-hydroxy-13-cis-retinoate -> 4-oxo-13-cis-retinoate + 2 H2O + NADP+  (endoplasmic reticulum)
   Genes: CYP3A4 or CYP2C8 or CYP3A5 or CYP2C19 or CYP2B6 or CYP2C9
   Evidence: PMID 11911845, 25039756
   Note: Single-isoform evidence: recombinant CYP3A4, CYP2C8, CYP2C19, CYP3A5, CYP2C9 and CYP2B6 form 4-oxo-13-cis-retinoate from 13-cis-retinoate through the 4-hydroxy intermediate (PMID:25039756). CYP3A7 has data for the 4-hydroxylation only (PMID:11911845).

76. cytochrome P450 (13-cis-retinoate), EC 1.14.-.-
   13-cis-retinoate + H+ + NADPH + O2 -> 5,6-epoxy-13-cis-retinoate + H2O + NADP+  (endoplasmic reticulum)
   Genes: CYP26B1
   Evidence: PMID 11221542

77. glucuronosyltransferase (5,6-epoxy-13-cis-retinoate), EC 2.4.1.17
   5,6-epoxy-13-cis-retinoate + UDP-glucuronate -> rac-5,6-epoxy-retinoyl-beta-D-glucuronide + UDP  (endoplasmic reticulum)
   Genes: UGT2B10 or UGT2A3 or UGT2B28 or UGT3A1 or UGT2B4 or UGT1A6 or UGT3A2 or UGT2B7 or UGT2A1 or UGT2B15 or UGT2B17 or UGT2B11 or UGT1A5 or UGT1A9 or UGT1A1 or UGT1A8 or UGT1A10 or UGT1A3 or UGT1A7 or UGT1A4
   Evidence: PMID 10702251

78. glucuronosyltransferase (13-cis-retinoate), EC 2.4.1.17
   13-cis-retinoate + UDP-glucuronate -> 13-cis-retinoyl-glucuronide + UDP  (endoplasmic reticulum)
   Genes: UGT1A1 or UGT1A8 or UGT1A10

79. cytochrome P450 (13-cis-retinal), EC 1.14.-.-
   13-cis-retinal + H+ + NADPH + O2 -> 4-OH-13-cis-retinal + H2O + NADP+  (cytosol)
   Genes: CYP26A1
   Evidence: PMID 9647871

80. cytochrome P450 (13-cis-retinal), EC 1.14.-.-
   13-cis-retinal + H+ + NADPH + O2 -> 4-OH-13-cis-retinal + H2O + NADP+  (endoplasmic reticulum)
   Genes: CYP26A1
   Evidence: PMID 9647871

81. A2PE-H2 to A2PE conversion
   A2PE-H2 + FAD <-> A2PE + FADH2  (cytosol)

82. A2PE hydrolysis
   A2PE + H2O <-> H+ + N-retinylidene-N-retinylethanolamine + phosphatidate-LD-PE pool  (cytosol)

83. N-retinylidene-N-retinylethanolamine to iso-A2E(13-cis) conversion
   N-retinylidene-N-retinylethanolamine <-> iso-A2E(13-cis)  (cytosol)
   Evidence: PMID 10852960, 11756445, 11756445

84. N-retinylidene-N-retinylethanolamine to iso-A2E(11-cis) conversion
   N-retinylidene-N-retinylethanolamine <-> iso-A2E(11-cis)  (cytosol)
   Evidence: PMID 11756445, 10852960

85. N-retinylidene-N-retinylethanolamine to iso-A2E(9-cis) conversion
   N-retinylidene-N-retinylethanolamine <-> iso-A2E(9-cis)  (cytosol)
   Evidence: PMID 10852960, 11756445

86. N-retinylidene-N-retinylethanolamine to iso-A2E(9,13-di-cis) conversion
   N-retinylidene-N-retinylethanolamine <-> iso-A2E(9,13-di-cis)  (cytosol)
   Evidence: PMID 11756445, 10852960, 11756445

87. beta-carotene:oxygen 15,15'-oxidoreductase (bond-cleaving), EC 3.1.6.14
   beta-carotene + O2 -> 2 retinal  (cytosol)
   Genes: BCO1

88. MAR20001, EC 1.1.1.105
   NAD+ + retinol -> H+ + NADH + retinal  (nucleus)
   Genes: ADH4

89. MAR20011, EC 1.2.1.36
   H2O + NAD+ + retinal -> 2 H+ + NADH + retinoate  (nucleus)
   Genes: ALDH1A3

90. MAR20003, EC 1.1.1.315
   9-cis-retinol + NAD+ -> 9-cis-retinal + H+ + NADH  (nucleus)
   Genes: ADH4

91. MAR20007, EC 1.1.1.105
   20-HETE + NAD+ -> H+ + NADH + 20-oxo-(5Z,8Z,11Z,14Z)-eicosatetraenoate  (nucleus)
   Genes: ADH4

92. MAR20005, EC 1.1.1.105
   H2O + NAD+ + 20-oxo-(5Z,8Z,11Z,14Z)-eicosatetraenoate -> 2 H+ + NADH + (5Z,8Z,11Z,14Z)-eicosatetraenedioate  (nucleus)
   Genes: ADH4

93. MAR20008, EC 1.1.1.-
   20-HETE + NAD+ -> H+ + NADH + 20-oxo-(5Z,8Z,11Z,14Z)-eicosatetraenoate  (cytosol)
   Genes: ADH4 or ADH5

94. MAR20006, EC 1.1.1.-
   H2O + NAD+ + 20-oxo-(5Z,8Z,11Z,14Z)-eicosatetraenoate -> 2 H+ + NADH + (5Z,8Z,11Z,14Z)-eicosatetraenedioate  (cytosol)
   Genes: ADH4 or ADH5

Genes: RDH11, DHRS9, RDH8, RDH10, RDH12, DHRS3, HSD17B6, RDH5, SDR16C5, ADH6, ADH1A, ADH7, ADH1B, ADH5, ADH4, ADH1C, CYP26A1, DGAT2, RBP2, RBP1, LRAT, AWAT2, DGAT1, PNPLA4, LIPE, PNPLA3, LIPG, AADAC, DAGLA, RBP4, CES5A, DAGLB, LIPC, CEL, CES3, CES2, PNLIP, PNPLA2, LIPF, PNLIPRP1, CES1, PNLIPRP3, PNLIPRP2, RPE65, RDH16, RLBP1, DHRS4, DHRS4L2, RBP3, AWAT1, SCARF2, CYP26B1, ALDH1A2, ALDH1A1, ALDH1A3, CYP1A2, CYP3A43, CYP2D6, CYP3A5, CYP2C18, CYP2E1, CYP2J2, CYP1B1, CYP2C9, CYP2C8, CYP1A1, CYP4B1, CYP3A4, CYP3A7, CYP2C19, CYP2S1, CYP4F11, CYP4Z1, CYP4F12, CYP4F8, CYP2B6, CYP2F1, CYP2A13, CYP2A7, CYP2A6, CYP2U1, CYP26C1, UGT2B10, UGT2A3, UGT2B28, UGT3A1, UGT2B4, UGT1A6, UGT3A2, UGT2B7, UGT2A1, UGT2B15, UGT2B17, UGT2B11, UGT1A5, UGT1A9, UGT1A1, UGT1A8, UGT1A10, UGT1A3, UGT1A7, UGT1A4, HTATIP2, MDH1B, CBR4, CTBP1, RDH13, BDH2, HSD11B1L, SDR9C7, HSD11B2, SDR42E2, SDR42E1, WWOX, AKR1C1, AKR1B10, HSD17B11, AKR1C4, HSD17B8, AKR1B15, RDH14, BCO1

Subsystem: Retinol metabolism